Mannan Metabolism in Prevotella buccae ATCC 33574
Subsystem of EMBL GEMs Prevotella buccae ATCC 33574, a genome-scale metabolic model of Prevotella buccae ATCC 33574. It holds 3 reactions and 1 gene.
The model file names no subsystems; reactions are grouped by the subsystem or pathway that their identifiers have in BiGG, VMH, KEGG or MetaCyc, so a group may be only a fragment of its pathway.

- 149 H2O + Galactomannan (n=600 repeat units mannose, alpha-1,4 man) => 150 Galactomannan(n=4 repeat units mannose, alpha-1,4 man) in the extracellular space. Hydrolysis of galactomannan (extracellular), encoded by HMPREF6485_RS09435.
- 99 H2O + Galactomannan (n=600 repeat units mannose, alpha-1,4 man) => 100 Galactomannan(n=6 repeat units mannose, alpha-1,4 man) in the extracellular space. Hydrolysis of galactomannan (extracellular), encoded by HMPREF6485_RS09435.
- 124 H2O + Galactomannan (n=600 repeat units mannose, alpha-1,4 man) => 75 Galactomannan(n=4 repeat units mannose, alpha-1,4 man) + 50 Galactomannan(n=6 repeat units mannose, alpha-1,4 man) in the extracellular space. Hydrolysis of galactomannan (extracellular), encoded by HMPREF6485_RS09435.